SRR9220682.asm1 (Gibbons-Lab/2021_microbiome_course_data): Fatty Acid Metabolism
Organism: an organism or community that the file does not name
11 reactions and 2 genes.
The model file names no subsystems; reactions are grouped by the subsystem or pathway that their identifiers have in BiGG, VMH, KEGG or MetaCyc, so a group may be only a fragment of its pathway.

reaction | equation | compartment | EC | gene rule | PMID
Malonyl-CoA Decarboxylase cytoplasmic | H+ + Malonyl CoA => Acetyl-CoA + CO2 | cytosol | 4.1.1.9 | k141_42_18 | -
Fatty acid synthase  n C80   lumped reaction | Acetyl-CoA + 8 H+ + 3 Malonyl CoA + 6 NADPH => 3 CO2 + 4 CoA + 2 H2O + 6 NADP+ + Octanoate (n-C8:0) | cytosol | 2.3.1.85 | k141_113_159 | -
Fatty acid synthase  n C100 | 3 H+ + Malonyl CoA + 2 NADPH + Octanoate (n-C8:0) => CO2 + CoA + Decanoate (n-C10:0) + H2O + 2 NADP+ | cytosol | 2.3.1.85 | k141_113_159 | -
Fatty acid synthase  n C120 | Decanoate (n-C10:0) + 3 H+ + Malonyl CoA + 2 NADPH => CO2 + CoA + Dodecanoate (n-C12:0) + H2O + 2 NADP+ | cytosol | 2.3.1.85 | k141_113_159 | -
Fatty acid synthase  n C140 | Dodecanoate (n-C12:0) + 3 H+ + Malonyl CoA + 2 NADPH => CO2 + CoA + H2O + 2 NADP+ + Tetradecanoate (n-C14:0) | cytosol | 2.3.1.85 | k141_113_159 | -
Fatty acid synthase  n C160 | 3 H+ + Malonyl CoA + 2 NADPH + Tetradecanoate (n-C14:0) => CO2 + CoA + H2O + Hexadecanoate (n-C16:0) + 2 NADP+ | cytosol | 2.3.1.85 | k141_113_159 | -
Fatty acid synthase  n C180 | 3 H+ + Hexadecanoate (n-C16:0) + Malonyl CoA + 2 NADPH => CO2 + CoA + H2O + 2 NADP+ + Octadecanoate (n-C18:0) | cytosol | 2.3.1.85 | k141_113_159 | -
Fatty acid oxidation (octadecanoate) | ATP + 9 CoA + 8 FAD + 8 H2O + 8 NAD+ + Octadecanoate (n-C18:0) => 9 Acetyl-CoA + AMP + 8 FADH2 + 8 H+ + 8 NADH + Diphosphate | cytosol | - | - | -
Fatty acid synthase  n C181 | 4 H+ + Hexadecanoate (n-C16:0) + Malonyl CoA + 3 NADPH + O2 => CO2 + CoA + 3 H2O + 3 NADP+ + Octadecenoate (n-C18:1) | cytosol | - | k141_113_159 | -
Fatty acid synthase  n C161 | 4 H+ + Malonyl CoA + 3 NADPH + O2 + Tetradecanoate (n-C14:0) => CO2 + CoA + 3 H2O + Hexadecenoate (n-C16:1) + 3 NADP+ | cytosol | - | k141_113_159 | -
FAO11 | ATP + 8 CoA + 6 FAD + 7 H2O + Hexadecenoate (n-C16:1) + 7 NAD+ => 8 Acetyl-CoA + AMP + 6 FADH2 + 7 H+ + 7 NADH + Diphosphate | cytosol | - | - | -